Cardiolipin Biosynthesis CL(18:4(6Z,9Z,12Z,15Z)/16:0/22:5(7Z,10Z,13Z,16Z,19Z)/18:2(9Z,12Z)) (SMP0659751)

Organism: Rattus norvegicus
Category: Metabolite Pathway / Metabolic

Description:
Cardiolipin (CL) is an important component of the inner mitochondrial membrane where it constitutes about 20% of the total lipid composition. It is essential for the optimal function of numerous enzymes that are involved in mitochondrial energy metabolism (Wikipedia). Cardiolipin biosynthesis occurs mainly in the mitochondria, but there also exists an alternative synthesis route for CDP-diacylglycerol that takes place in the endoplasmic reticulum. This second route may supplement this pathway. All membrane-localized enzymes are coloured dark green in the image. First, dihydroxyacetone phosphate (or glycerone phosphate) from glycolysis is used by the cytosolic enzyme glycerol-3-phosphate dehydrogenase [NAD(+)] to synthesize sn-glycerol 3-phosphate. Second, the mitochondrial outer membrane enzyme glycerol-3-phosphate acyltransferase esterifies an acyl-group to the sn-1 position of sn-glycerol 3-phosphate to form 1-acyl-sn-glycerol 3-phosphate (lysophosphatidic acid or LPA). Third, the enzyme 1-acyl-sn-glycerol-3-phosphate acyltransferase converts LPA into phosphatidic acid (PA or 1,2-diacyl-sn-glycerol 3-phosphate) by esterifying an acyl-group to the sn-2 position of the glycerol backbone. PA is then transferred to the inner mitochondrial membrane to continue cardiolipin synthesis. Fourth, magnesium-dependent phosphatidate cytidylyltransferase catalyzes the conversion of PA into CDP-diacylglycerol. Fifth, CDP-diacylglycerol--glycerol-3-phosphate 3-phosphatidyltransferase synthesizes phosphatidylglycerophosphate (PGP). Sixth, phosphatidylglycerophosphatase and protein-tyrosine phosphatase dephosphorylates PGP to form phosphatidylglycerol (PG). Last, cardiolipin synthase catalyzes the synthesis of cardiolipin by transferring a phosphatidyl group from a second CDP-diacylglycerol to PG. It requires a divalent metal cation cofactor.

References:
PMID 15057822, PMID 22673903, PMID 15489334, PMID 15632090